Glyoxylate and dicarboxylate metabolism in an organism or community that the file does not name
Subsystem of SRR9206106.asm1 (Gibbons-Lab/2021_microbiome_course_data), a genome-scale metabolic model of an organism or community that the file does not name. It holds 3 reactions and 5 genes.
The model file names no subsystems; reactions are grouped by the subsystem or pathway that their identifiers have in BiGG, VMH, KEGG or MetaCyc, so a group may be only a fragment of its pathway.

1. 2-dehydro-3-deoxy-phosphogluconate aldolase (DDPGA), EC 4.1.3.16, 4.1.3.42
   4 Hydroxy 2 oxoglutarate <=> Glyoxylate + Pyruvate  (cytosol)
   Genes: k141_105_49
   Rhea 18169, 18170; KEGG R00470; MetaNetX MNXR97219

2. Glyoxylate oxidase (GLXO1)
   Glyoxylate + H2O + NAD+ => 2 H+ + NADH + Oxalate  (cytosol)
   Genes: k141_110_65
   MetaNetX MNXR100304

3. (3R)-3-Hydroxybutanoyl-CoA hydro-lyase (HBCHLR), EC 4.2.1.55
   (R)-3-Hydroxybutyryl-CoA <=> Crotonoyl-CoA + H2O  (cytosol)
   Genes: k141_85_320 or k141_85_96 or k141_92_87
   MetaNetX MNXR94890

Genes: k141_105_49, k141_110_65, k141_85_320, k141_85_96, k141_92_87